Starch and sucrose metabolism in an organism or community that the file does not name
Subsystem of ModelinRefCondition_3pg (SystemsBioinformatics/cbmpy), a genome-scale metabolic model of an organism or community that the file does not name. It holds 3 reactions.
The model file names no subsystems; reactions are grouped by the subsystem or pathway that their identifiers have in BiGG, VMH, KEGG or MetaCyc, so a group may be only a fragment of its pathway.

1. glucosylglycerol-phosphate synthase, EC 2.4.1.213
   Glycerol 3-phosphate + ADPglucose -> ADP + H+ + 2-(beta-D-Glucosyl)-sn-glycerol 3-phosphate  (cytosol)

2. glucosylglycerol 3-phosphatase, EC 3.1.3.69
   H2O + 2-(beta-D-Glucosyl)-sn-glycerol 3-phosphate -> Phosphate + 2-(beta-D-Glucosyl)-sn-glycerol  (cytosol)

3. alpha-glucosidase, EC 3.2.1.20
   H2O + Maltose -> 2 D-Glucose  (cytosol)